One subsystem of AGORA2 Acinetobacter baumannii Canada BC1, a genome-scale metabolic model of Acinetobacter baumannii Canada BC1, version 2.01: 3 reactions and 3 genes.

- H+ + NADH + Nitrate -> H2O + NAD+ + Nitrite in the cytosol. nitrate reductase NADH (EC 1.7.1.1), encoded by 903924.3.2605_37.peg or 903924.3.2607_34.peg.
- H+ + NADPH + Nitrate -> H2O + NADP+ + Nitrite in the cytosol. nitrate reductase NADPH (EC 1.7.1.3), encoded by 903924.3.2605_37.peg or 903924.3.2607_34.peg.
- H2O + 2 H+ + (-)-Ureidoglycolate -> CO2 + glyoxylate + 2 Ammonium in the cytosol. Ureidoglycolate hydrolase (EC 3.5.3.19), encoded by ACINCANBC1_RS08450.

Subsystem: Nitrogen metabolism